One subsystem of Lactobacillus paracasei COM0101 (Tjmoutinho/Lactobacillus), a genome-scale metabolic model of Lacticaseibacillus paracasei COM0101: 11 reactions and 15 genes.
The model file names no subsystems; reactions are grouped by the subsystem or pathway that their identifiers have in BiGG, VMH, KEGG or MetaCyc, so a group may be only a fragment of its pathway.

1. ATP:alpha-D-glucose-1-phosphate adenylyltransferase, EC 2.7.7.27
   ATP + Glucose-1-phosphate <=> PPi + ADPglucose  (cytosol)
   Genes: 1226299_._3_._peg_._1178 and 1226299_._3_._peg_._1179

2. alpha,alpha-Trehalose:orthophosphate beta-D-glucosyltransferase, EC 2.4.1.64
   Phosphate + TRHL <=> D-Glucose + beta-D-Glucose 1-phosphate  (cytosol)
   Genes: 1226299_._3_._peg_._230

3. Maltose:phosphate 1-beta-D-glucosyltransferase, EC 2.4.1.8
   Phosphate + Maltose <=> D-Glucose + beta-D-Glucose 1-phosphate  (cytosol)
   Genes: 1226299_._3_._peg_._230

4. alpha,alpha-Trehalose-6-phosphate phosphoglucohydrolase, EC 3.2.1.122, 3.2.1.93
   H2O + Trehalose 6-phosphate <=> D-Glucose + D-glucose-6-phosphate  (cytosol)
   Genes: 1226299_._3_._peg_._2307 or 1226299_._3_._peg_._3009

5. Maltodextrin glucosidase (maltotriose), EC 2.4.1.8, 3.2.1.20
   H2O + Amylotriose <=> D-Glucose + Maltose  (cytosol)
   Genes: 1226299_._3_._peg_._1839 or 1226299_._3_._peg_._232

6. maltose glucohydrolase, EC 3.2.1.20
   H2O + Maltose => 2 D-Glucose  (cytosol)
   Genes: (1226299_._3_._peg_._1839 or 1226299_._3_._peg_._232) or 1226299_._3_._peg_._3007 or 1226299_._3_._peg_._1828

7. beta-D-Glucose 1-phosphate 1,6-phosphomutase, EC 5.4.2.6
   beta-D-Glucose 1-phosphate <=> beta-D-Glucose 6-phosphate  (cytosol)
   Genes: 1226299_._3_._peg_._229 or 1226299_._3_._peg_._229

8. cellobiose glucohydrolase, EC 3.2.1.21
   H2O + CELB => 2 beta-D-Glucose  (cytosol)
   Genes: 1226299_._3_._peg_._1242 or 1226299_._3_._peg_._1942 or 1226299_._3_._peg_._1943

9. 3-phospho-D-glyceroyl-phosphate:alpha-D-glucose-1-phosphate 6-phosphotransferase, EC 2.7.1.106
   H+ + Glucose-1-phosphate + 1,3-Bisphospho-D-glycerate <=> 3-Phosphoglycerate + alpha-D-glucose-1,6-biphosphate  (cytosol)
   Genes: 1226299_._3_._peg_._880

10. Maltose-6'-phosphate 6-phosphoglucohydrolase, EC 3.2.1.122
   H2O + maltose-6-phosphate => D-Glucose + D-glucose-6-phosphate  (cytosol)
   Genes: 1226299_._3_._peg_._1866

11. cellobiose glucohydrolase, EC 3.2.1.21, 3.2.1.74
   H2O + CELB => 2 D-Glucose  (cytosol)
   Genes: 1226299_._3_._peg_._1242 or 1226299_._3_._peg_._1942 or 1226299_._3_._peg_._1943

Genes: 1226299_._3_._peg_._1839, 1226299_._3_._peg_._232, 1226299_._3_._peg_._3007, 1226299_._3_._peg_._1828, 1226299_._3_._peg_._1178, 1226299_._3_._peg_._1179, 1226299_._3_._peg_._230, 1226299_._3_._peg_._1242, 1226299_._3_._peg_._1942, 1226299_._3_._peg_._1943, 1226299_._3_._peg_._880, 1226299_._3_._peg_._229, 1226299_._3_._peg_._2307, 1226299_._3_._peg_._3009, 1226299_._3_._peg_._1866

Subsystem: Starch and sucrose metabolism